PlantCoreMetabolism v1.3.0 (cropsinsilico/tissue-specific-FBA-models), a genome-scale metabolic model of an organism or community that the file does not name: subsystems with one or two reactions (part 2 of 2)

- 0.9 ATP + 0.1 aATP + Glycerate => 3-Phosphoglycerate + 0.2 aADP + 0.9 H+ + 0.8 ADP in the plastid. GLY3KIN-RXN:Glycerate kinase (EC 2.7.1.31), encoded by Glyma.15G012500 or Glyma.13G361400.
Subsystem: glycolateandglyoxylatedegradationI

- NAD + Pyruvate + CO-A => ACETYL-COA + CARBON-DIOXIDE + NADH in the plastid. PYRUVDEH-RXN:NIL (EC 1.2.1.-), no gene assigned.
- NAD + CO-A + Pyruvate => ACETYL-COA + NADH + CARBON-DIOXIDE in the mitochondrion. PYRUVDEH-RXN:NIL (EC 1.2.1.-), no gene assigned.
Subsystem: andglyoxylatebypass

- NAD + Pyruvate + CO-A => ACETYL-COA + CARBON-DIOXIDE + NADH in the plastid. PYRUVDEH-RXN:NIL (EC 1.2.1.-), no gene assigned.
- NAD + CO-A + Pyruvate => ACETYL-COA + NADH + CARBON-DIOXIDE in the mitochondrion. PYRUVDEH-RXN:NIL (EC 1.2.1.-), no gene assigned.
Subsystem: TCA cycle I (prokaryotic)

- NAD + Pyruvate + CO-A => ACETYL-COA + CARBON-DIOXIDE + NADH in the plastid. PYRUVDEH-RXN:NIL (EC 1.2.1.-), no gene assigned.
- NAD + CO-A + Pyruvate => ACETYL-COA + NADH + CARBON-DIOXIDE in the mitochondrion. PYRUVDEH-RXN:NIL (EC 1.2.1.-), no gene assigned.
Subsystem: pyruvatedehydrogenase

- NAD + Pyruvate + CO-A => ACETYL-COA + CARBON-DIOXIDE + NADH in the plastid. PYRUVDEH-RXN:NIL (EC 1.2.1.-), no gene assigned.
- NAD + CO-A + Pyruvate => ACETYL-COA + NADH + CARBON-DIOXIDE in the mitochondrion. PYRUVDEH-RXN:NIL (EC 1.2.1.-), no gene assigned.
Subsystem: superpathwayofglycolysis

- NAD + Pyruvate + CO-A => ACETYL-COA + CARBON-DIOXIDE + NADH in the plastid. PYRUVDEH-RXN:NIL (EC 1.2.1.-), no gene assigned.
- NAD + CO-A + Pyruvate => ACETYL-COA + NADH + CARBON-DIOXIDE in the mitochondrion. PYRUVDEH-RXN:NIL (EC 1.2.1.-), no gene assigned.
Subsystem: pyruvatefermentationtoacetateII

- 2 NAD + H2O + UDP_GLUCOSE => 2 NADH + UDP-GLUCURONATE + 3 H+ in the cytoplasm. UGD-RXN:NIL (EC 1.1.1.22), encoded by Glyma.01G057100 or Glyma.08G243000 or Glyma.13G057700 or Glyma.18G265100 or Glyma.14G115200 or Glyma.20G026400 or Glyma.05G022600 or Glyma.02G115400 or Glyma.19G028500 or Glyma.17G077000.
- UDP-GLUCURONATE + H+ => UDP-D-XYLOSE + CARBON-DIOXIDE in the cytoplasm. UDP-GLUCURONATE-DECARBOXYLASE-RXN:NIL (EC 4.1.1.35), encoded by Glyma.10G045800 or Glyma.15G040000 or Glyma.12G180300 or Glyma.03G214700 or Glyma.11G141300 or Glyma.07G246600 or Glyma.U025400 or Glyma.12G064600 or Glyma.10G018400 or Glyma.13G334500 or Glyma.17G027300 or Glyma.12G143400 or Glyma.11G141200 or Glyma.19G211300 or Glyma.12G084100 or Glyma.11G190200 or Glyma.13G320500 or Glyma.12G064700 or Glyma.02G018000 or Glyma.11G184400 or Glyma.12G087900 or Glyma.13G133800.
Subsystem: UDP-D-xylosebiosynthesis

- NADH + H+ + DIHYDROXY-ACETONE-PHOSPHATE => GLYCEROL-3P + NAD in the cytoplasm. GLYC3PDEHYDROGBIOSYN-RXN:Glycerol-3-phosphate dehydrogenase (NAD(P)+) (EC 1.1.1.94), no gene assigned.
- GLYCEROL-3P + Fatty-acid-ACP => ACP + ACYL-SN-GLYCEROL-3P in the plastid. RXN-1381:NIL (EC 2.3.1.15), encoded by Glyma.03G078600 or Glyma.09G207900 or Glyma.03G221100 or Glyma.10G119900 or Glyma.07G146800 or Glyma.14G167300 or Glyma.01G014200 or Glyma.U025100 or Glyma.18G197800 or Glyma.18G107100 or Glyma.14G167400 or Glyma.01G113200 or Glyma.19G218100 or Glyma.09G119200 or Glyma.06G255600 or Glyma.14G067200 or Glyma.13G085700 or Glyma.20G070400 or Glyma.10G011000 or Glyma.05G131100 or Glyma.07G231200 or Glyma.14G028300 or Glyma.07G069700 or Glyma.02G010600 or Glyma.08G085800 or Glyma.03G008300 or Glyma.08G309200 or Glyma.03G221300 or Glyma.02G286500 or Glyma.02G249300.
Subsystem: CDP-diacylglycerolbiosynthesisI

- 0.79 CTP + 0.34 H+ + PHOSPHORYL-CHOLINE + 0.21 CTP <=> CDP-CHOLINE + 0.55 PPi + 0.45 PPI in the mitochondrion. 2.7.7.15-RXN_m, encoded by Glyma.09G051200 or Glyma.02G309900 or Glyma.14G002900 or Glyma.15G157500 or Glyma.13G004900.
Subsystem: PCbiosynthesis

- 0.5 aUTP + 0.85 H+ + 0.5 UTP + GLC-1-P <=> 0.65 PPi + 0.35 aPPI + UDP_GLUCOSE in the cytoplasm. GLUC1PURIDYLTRANS-RXN:UTP--glucose-1-phosphate uridylyltransferase (EC 2.7.7.9), encoded by Glyma.12G133100 or Glyma.18G044400 or Glyma.18G025500 or Glyma.11G231700 or Glyma.04G245100 or Glyma.02G241100 or Glyma.19G104700 or Glyma.06G118100 or Glyma.04G245100 or Glyma.13G152500 or Glyma.09G113700 or Glyma.06G001900 or Glyma.U041600 or Glyma.10G114200 or Glyma.14G210700.
Subsystem: glycogenbiosynthesisII(fromUDP-D-Glucose)

- 0.5 aUTP + 0.85 H+ + 0.5 UTP + GLC-1-P <=> 0.65 PPi + 0.35 aPPI + UDP_GLUCOSE in the cytoplasm. GLUC1PURIDYLTRANS-RXN:UTP--glucose-1-phosphate uridylyltransferase (EC 2.7.7.9), encoded by Glyma.12G133100 or Glyma.18G044400 or Glyma.18G025500 or Glyma.11G231700 or Glyma.04G245100 or Glyma.02G241100 or Glyma.19G104700 or Glyma.06G118100 or Glyma.04G245100 or Glyma.13G152500 or Glyma.09G113700 or Glyma.06G001900 or Glyma.U041600 or Glyma.10G114200 or Glyma.14G210700.
Subsystem: UDP-galactosebiosynthesis(salvagepathwayfromgalactoseusingUDP-glucose)

- 0.21 CTP + 2.3 H+ + 0.96 PHOSPHORYL-ETHANOLAMINE + 0.04 PHOSPHORYL-ETHANOLAMINE + 0.79 CTP => 0.55 PPi + CDP-ETHANOLAMINE + 0.45 PPI in the mitochondrion. 2.7.7.14-RXN, encoded by Glyma.09G270100 or Glyma.08G028200 or Glyma.18G220000 or Glyma.05G221700.
Subsystem: PEbiosynthesis

- 3-HYDROXY-3-METHYL-GLUTARYL-COA => 3-KETOBUTYRATE + ACETYL-COA in the mitochondrion. HYDROXYMETHYLGLUTARYL-COA-LYASE-RXN:Hydroxymethylglutaryl-CoA lyase (EC 4.1.3.4), encoded by Glyma.07G235400 or Glyma.14G036600 or Glyma.20G043000 or Glyma.19G128600 or Glyma.02G277900.
Subsystem: mevalonatedegradation

- 0.09 OXIDIZED-GLUTATHIONE + 0.91 OXIDIZED-GLUTATHIONE + NADPH + 1.09 H+ => NADP + 2 GSH in the mitochondrion. GLUTATHIONE-REDUCT-NADPH-RXN:Glutathione reductase (NADPH) (EC 1.8.1.7), encoded by Glyma.10G032100 or Glyma.05G163500 or Glyma.02G142000 or Glyma.07G250600 or Glyma.02G074200 or Glyma.16G155700 or Glyma.02G141800.
- 0.09 OXIDIZED-GLUTATHIONE + 0.91 OXIDIZED-GLUTATHIONE + 1.09 H+ + NADPH => 2 GSH + NADP in the plastid. GLUTATHIONE-REDUCT-NADPH-RXN:Glutathione reductase (NADPH) (EC 1.8.1.7), encoded by Glyma.10G032100 or Glyma.05G163500 or Glyma.02G142000 or Glyma.07G250600 or Glyma.02G074200 or Glyma.16G155700 or Glyma.02G141800.
Subsystem: glutathioneredoxreactionsII

- GLC-6-P <=> FRUCTOSE-6P in the cytoplasm. PGLUCISOM-RXN:Glucose-6-phosphate isomerase (EC 5.3.1.9), encoded by Glyma.06G094300 or Glyma.19G017200 or Glyma.06G093100 or Glyma.14G180500 or Glyma.06G094300 or Glyma.04G092400 or Glyma.06G032500 or Glyma.14G180500 or Glyma.04G092400 or Glyma.06G093100 or Glyma.02G212600 or Glyma.02G212600 or Glyma.04G032600.
- GLC-6-P <=> FRUCTOSE-6P in the plastid. PGLUCISOM-RXN:Glucose-6-phosphate isomerase (EC 5.3.1.9), encoded by Glyma.06G094300 or Glyma.19G017200 or Glyma.06G093100 or Glyma.14G180500 or Glyma.06G094300 or Glyma.04G092400 or Glyma.06G032500 or Glyma.14G180500 or Glyma.04G092400 or Glyma.06G093100 or Glyma.02G212600 or Glyma.02G212600 or Glyma.04G032600.
Subsystem: sorbitolbiosynthesisI

- H+ + Dihydrofolate + NADPH => NADP + Tetrahydrofolate in the mitochondrion. DIHYDROFOLATEREDUCT-RXN:Dihydrofolate reductase (EC 1.5.1.3), encoded by Glyma.19G121600 or Glyma.02G211600 or Glyma.12G041000 or Glyma.11G115200 or Glyma.04G010800 or Glyma.06G010600 or Glyma.03G004300.
Subsystem: tetrahydrofolatebiosynthesisII

- GLYCEROL-3P + Fatty-acid-ACP => ACP + ACYL-SN-GLYCEROL-3P in the plastid. RXN-1381:NIL (EC 2.3.1.15), encoded by Glyma.03G078600 or Glyma.09G207900 or Glyma.03G221100 or Glyma.10G119900 or Glyma.07G146800 or Glyma.14G167300 or Glyma.01G014200 or Glyma.U025100 or Glyma.18G197800 or Glyma.18G107100 or Glyma.14G167400 or Glyma.01G113200 or Glyma.19G218100 or Glyma.09G119200 or Glyma.06G255600 or Glyma.14G067200 or Glyma.13G085700 or Glyma.20G070400 or Glyma.10G011000 or Glyma.05G131100 or Glyma.07G231200 or Glyma.14G028300 or Glyma.07G069700 or Glyma.02G010600 or Glyma.08G085800 or Glyma.03G008300 or Glyma.08G309200 or Glyma.03G221300 or Glyma.02G286500 or Glyma.02G249300.
- H2O + L-PHOSPHATIDATE => Pi + 1,2-Diacyl-sn-glycerol in the plastid. PHOSPHATIDATE-PHOSPHATASE-RXN:Phosphatidate phosphatase (EC 3.1.3.4), encoded by Glyma.18G058400 or Glyma.20G121300 or Glyma.18G293800 or Glyma.19G175600 or Glyma.10G046400 or Glyma.03G207000 or Glyma.09G115800 or Glyma.08G262600 or Glyma.10G050300 or Glyma.04G038200 or Glyma.05G056700 or Glyma.19G204500 or Glyma.20G121200 or Glyma.17G139100 or Glyma.01G171800 or Glyma.11G165300 or Glyma.13G137800 or Glyma.20G085600 or Glyma.13G134500 or Glyma.03G174900 or Glyma.10G270000 or Glyma.10G270100 or Glyma.02G089100 or Glyma.11G071400 or Glyma.17G242900 or Glyma.06G039200.
Subsystem: triacylglycerolbiosynthesis

- L-Threonine => Glycine + Acetaldehyde in the cytoplasm. THREONINE-ALDOLASE-RXN:Threonine aldolase (EC 4.1.2.5), encoded by Glyma.10G166000 or Glyma.03G250800 or Glyma.20G223200.
Subsystem: glycinebiosynthesisIV

- 0.1 aATP + 0.9 ATP + HOMO-SER => 0.2 aADP + 0.8 ADP + 0.9 H+ + O-PHOSPHO-L-HOMOSERINE in the plastid. HOMOSERKIN-RXN:Homoserine kinase (EC 2.7.1.39), encoded by Glyma.14G001000 or Glyma.02G311600.
- O-PHOSPHO-L-HOMOSERINE + H2O => Pi + L-Threonine in the plastid. THRESYN-RXN:Threonine synthase (EC 4.2.3.1), encoded by Glyma.17G052000 or Glyma.13G347100 or Glyma.15G027000.
Subsystem: threoninebiosynthesisfromhomoserine

- FRU + 0.65 ATP + 0.35 aATP => 0.5 ADP + 0.5 aADP + 0.85 H+ + FRUCTOSE-6P in the cytoplasm. FRUCTOKINASE-RXN:Fructokinase (EC 2.7.1.4), encoded by Glyma.05G110500 or Glyma.09G266300 or Glyma.02G245800 or Glyma.02G120300 or Glyma.15G029800 or Glyma.01G062100 or Glyma.18G224400 or Glyma.10G176900 or Glyma.10G240800 or Glyma.03G074800 or Glyma.14G215900 or Glyma.17G156200 or Glyma.13G344500 or Glyma.20G213300 or Glyma.12G051800 or Glyma.10G034000 or Glyma.01G109700 or Glyma.13G120200 or Glyma.20G153900 or Glyma.11G127200 or Glyma.16G200600 or Glyma.09G148900.
Subsystem: sucrosedegradationI

- H+ + L-Glutamate => CARBON-DIOXIDE + 4-AMINO-BUTYRATE in the cytoplasm. GLUTDECARBOX-RXN:Glutamate decarboxylase (EC 4.1.1.15), encoded by Glyma.08G091400 or Glyma.09G168900 or Glyma.05G136100 or Glyma.14G211100 or Glyma.16G218500 or Glyma.11G213000 or Glyma.18G043600 or Glyma.02G241400 or Glyma.08G091300 or Glyma.08G091500.
Subsystem: glutamatedependentacidresistance

- CARBON-DIOXIDE + NH3 + 0.9 ATP + 0.1 aATP <=> 0.2 aADP + 1.9 H+ + 0.8 ADP + CARBAMOYL-P in the plastid. CARBAMATE-KINASE-RXN:Carbamate kinase (EC 2.7.2.2), no gene assigned.
- CARBAMOYL-P + L-ORNITHINE <=> H+ + Pi + L-CITRULLINE in the plastid. ORNCARBAMTRANSFER-RXN:Ornithine carbamoyltransferase (EC 2.1.3.3), encoded by Glyma.08G206400 or Glyma.04G030500 or Glyma.06G030600.
Subsystem: citrullinedegradation

- NH3 + L-ASPARTATE + 0.65 ATP + 0.35 aATP => L-Asparagine + 0.65 PPi + AMP + 0.35 aPPI + H+ in the cytoplasm. ASNSYNA-RXN:Aspartate--ammonia ligase (EC 6.3.1.1), encoded by Glyma.14G195000 or Glyma.11G240200 or Glyma.11G170300 or Glyma.18G061100 or Glyma.11G171400 or Glyma.18G017200 or Glyma.09G131000 or Glyma.02G228100 or Glyma.20G025400.
Subsystem: asparaginebiosynthesisII

- 2 Reduced_ferredoxins + 2 H+ + 2-KETOGLUTARATE + L-Glutamine => 2 L-Glutamate + 2 Oxidized_ferredoxins in the plastid. GLUTAMATE-SYNTHASE-FERREDOXIN-RXN:Glutamate synthase (ferredoxin) (EC 1.4.7.1), encoded by Glyma.19G130800 or Glyma.03G128300.
Subsystem: glutamatebiosynthesisV

- NADPH + 0.91 L-GLUTAMATE-5-P + 0.09 aL-GLUTAMATE-5-P_c + 2.21 H+ => L-GLUTAMATE-GAMMA-SEMIALDEHYDE_c + 0.3 aPi + 0.7 Pi + NADP in the cytoplasm. GLUTSEMIALDEHYDROG-RXN (EC 1.2.1.41), encoded by Glyma.14G110800 or Glyma.01G099800 or Glyma.18G188000 or Glyma.02G251100 or Glyma.07G137300 or Glyma.18G034300 or Glyma.14G065600 or Glyma.03G069400.
Subsystem: prolinebiosynthesis

- Oxidized thioredoxin + H+ + NADPH => Reduced thioredoxin + NADP in the plastid. THIOREDOXIN-REDUCT-NADPH-RXN:Thioredoxin reductase (NADPH) (EC 1.8.1.9), encoded by Glyma.07G250600 or Glyma.19G096600 or Glyma.09G087000 or Glyma.03G210200 or Glyma.15G194800 or Glyma.01G170900 or Glyma.10G041900 or Glyma.01G119900 or Glyma.09G062300 or Glyma.10G020900 or Glyma.10G021000 or Glyma.15G078600 or Glyma.15G096700 or Glyma.03G210400 or Glyma.03G210100 or Glyma.05G142700 or Glyma.18G240400 or Glyma.10G021100 or Glyma.15G096600 or Glyma.13G128900 or Glyma.06G287000 or Glyma.02G153000 or Glyma.16G113100 or Glyma.13G216200 or Glyma.06G269000 or Glyma.02G096300 or Glyma.07G250500 or Glyma.19G207600 or Glyma.16G052800 or Glyma.19G207700 or Glyma.01G156600 or Glyma.13G216300 or Glyma.15G168700 or Glyma.02G153100 or Glyma.03G210500 or Glyma.16G072400 or Glyma.10G021200 or Glyma.10G113100 or Glyma.17G023900 or Glyma.10G021300 or Glyma.11G088200 or Glyma.11G072200 or Glyma.12G119200 or Glyma.18G285200 or Glyma.09G252200 or Glyma.02G185300 or Glyma.13G234500 or Glyma.19G207300 or Glyma.19G207400 or Glyma.02G153200.
Subsystem: thioredoxinpathway

- UDP-D-XYLOSE => XYLAN + 0.5 UDP + 0.5 H+ + 0.5 aUDP in the cytoplasm. RXN-9104:NIL (EC 2.4.2.24), encoded by Glyma.07G019600 or Glyma.05G096600 or Glyma.17G168400 or Glyma.01G189200 or Glyma.04G082100 or Glyma.02G286100 or Glyma.01G014000 or Glyma.03G178300 or Glyma.04G089300 or Glyma.11G053000 or Glyma.19G179100 or Glyma.13G137600 or Glyma.06G091200 or Glyma.01G232500 or Glyma.10G050100 or Glyma.U001300 or Glyma.06G083800 or Glyma.12G017600 or Glyma.14G029200 or Glyma.09G119000 or Glyma.16G095800 or Glyma.19G214100 or Glyma.03G217500 or Glyma.09G208200 or Glyma.11G010400.
Subsystem: xylanbiosynthesis

- beta-D-Glucose + 0.65 ATP + 0.35 aATP => 0.5 ADP + 0.5 aADP + GLC-6-P + 0.85 H+ in the cytoplasm. GLUCOKIN-RXN:Glucokinase (EC 2.7.1.2), encoded by Glyma.05G110500 or Glyma.17G156200.
- 0.9 ATP + beta-D-Glucose + 0.1 aATP => 0.2 aADP + 0.9 H+ + 0.8 ADP + GLC-6-P in the plastid. GLUCOKIN-RXN:Glucokinase (EC 2.7.1.2), encoded by Glyma.05G110500 or Glyma.17G156200.
Subsystem: trehalosedegradationII(trehalase)

- beta-D-Glucose + 0.65 ATP + 0.35 aATP => 0.5 ADP + 0.5 aADP + GLC-6-P + 0.85 H+ in the cytoplasm. GLUCOKIN-RXN:Glucokinase (EC 2.7.1.2), encoded by Glyma.05G110500 or Glyma.17G156200.
- 0.9 ATP + beta-D-Glucose + 0.1 aATP => 0.2 aADP + 0.9 H+ + 0.8 ADP + GLC-6-P in the plastid. GLUCOKIN-RXN:Glucokinase (EC 2.7.1.2), encoded by Glyma.05G110500 or Glyma.17G156200.
Subsystem: glycolysisIII

- beta-D-Glucose + 0.65 ATP + 0.35 aATP => 0.5 ADP + 0.5 aADP + GLC-6-P + 0.85 H+ in the cytoplasm. GLUCOKIN-RXN:Glucokinase (EC 2.7.1.2), encoded by Glyma.05G110500 or Glyma.17G156200.
- 0.9 ATP + beta-D-Glucose + 0.1 aATP => 0.2 aADP + 0.9 H+ + 0.8 ADP + GLC-6-P in the plastid. GLUCOKIN-RXN:Glucokinase (EC 2.7.1.2), encoded by Glyma.05G110500 or Glyma.17G156200.
Subsystem: trehalosedegradationV

- RIBOSE_5P + 0.9 ATP + 0.1 aATP => AMP + 0.9 H+ + 0.2 aPRPP + 0.8 PRPP in the plastid. PRPPSYN-RXN:NIL (EC 2.7.6.1), encoded by Glyma.07G122000 or Glyma.03G100800 or Glyma.01G026800 or Glyma.08G309300 or Glyma.02G038000 or Glyma.17G153200 or Glyma.18G107000 or Glyma.05G070500.
Subsystem: PRPPbiosynthesisI

- CDP-CHOLINE [mitochondrion] + 1,2-Diacyl-sn-glycerol [endoplasmic reticulum] => H+ [mitochondrion] + PHOSPHATIDYL-CHOLINE [endoplasmic reticulum] + CMP [mitochondrion]. RXN-5781:Diacylglycerol cholinephosphotransferase (EC 2.7.8.2), encoded by Glyma.12G081900 or Glyma.02G128300.
Subsystem: phosphatidylcholinebiosynthesisI

- CDP-CHOLINE [mitochondrion] + 1,2-Diacyl-sn-glycerol [endoplasmic reticulum] => H+ [mitochondrion] + PHOSPHATIDYL-CHOLINE [endoplasmic reticulum] + CMP [mitochondrion]. RXN-5781:Diacylglycerol cholinephosphotransferase (EC 2.7.8.2), encoded by Glyma.12G081900 or Glyma.02G128300.
Subsystem: cholinebiosynthesisIII

- L-Leucine + 2-KETOGLUTARATE <=> L-Glutamate + 2K-4CH3-PENTANOATE in the mitochondrion. BRANCHED-CHAINAMINOTRANSFERLEU-RXN:Branched-chain amino acid aminotransferase (EC 2.6.1.42), encoded by Glyma.07G186000 or Glyma.04G049200 or Glyma.08G063000 or Glyma.07G168700 or Glyma.01G196300 or Glyma.06G050100 or Glyma.08G063300 or Glyma.08G063200 or Glyma.07G186100 or Glyma.10G156700 or Glyma.11G045300 or Glyma.03G240100.
- L-Leucine + 2-KETOGLUTARATE <=> L-Glutamate + 2K-4CH3-PENTANOATE in the plastid. BRANCHED-CHAINAMINOTRANSFERLEU-RXN:Branched-chain amino acid aminotransferase (EC 2.6.1.42), encoded by Glyma.07G186000 or Glyma.04G049200 or Glyma.08G063000 or Glyma.07G168700 or Glyma.01G196300 or Glyma.06G050100 or Glyma.08G063300 or Glyma.08G063200 or Glyma.07G186100 or Glyma.10G156700 or Glyma.11G045300 or Glyma.03G240100.
Subsystem: leucinedegradationIII

- Chorismate => Prephenate in the plastid. CHORISMATEMUT-RXN:Chorismate mutase (EC 5.4.99.5), encoded by Glyma.19G027100 or Glyma.04G061100 or Glyma.01G054500 or Glyma.06G061700 or Glyma.02G113000 or Glyma.17G222700 or Glyma.08G241000 or Glyma.02G113100 or Glyma.13G059400 or Glyma.14G102700.
Subsystem: phenylalaninebiosynthesisI

- L-Glutamine + H+ + 2-KETOGLUTARATE + NADH => 2 L-Glutamate + NAD in the plastid. GLUTAMATE-SYNTHASE-NADH-RXN:NIL (EC 1.4.1.14), encoded by Glyma.19G065600 or Glyma.18G066600 or Glyma.06G127400 or Glyma.04G236900 or Glyma.08G269200 or Glyma.14G162300.
Subsystem: glutamatebiosynthesisIV

- 2-KETOGLUTARATE + L-Valine <=> L-Glutamate + 2-KETO-ISOVALERATE in the mitochondrion. BRANCHED-CHAINAMINOTRANSFERVAL-RXN:Branched-chain amino acid aminotransferase (EC 2.6.1.42), encoded by Glyma.10G156700 or Glyma.03G240100.
- L-Valine + 2-KETOGLUTARATE <=> L-Glutamate + 2-KETO-ISOVALERATE in the plastid. BRANCHED-CHAINAMINOTRANSFERVAL-RXN:Branched-chain amino acid aminotransferase (EC 2.6.1.42), encoded by Glyma.10G156700 or Glyma.03G240100.
Subsystem: valinedegradationII

- L-Glutamate + 0.82 P-HYDROXY-PHENYLPYRUVATE + 0.18 P-HYDROXY-PHENYLPYRUVATE <=> L-Tyrosine + 2-KETOGLUTARATE in the plastid. TYROSINE-AMINOTRANSFERASE-RXN:Aromatic amino acid transferase (EC 2.6.1.57), no gene assigned.
Subsystem: tyrosinedegradationIII

- CHLOROPHYLLIDE-A + 0.2 aPHYTYL-PYROPHOSPHATE_p + 0.8 PHYTYL-PYROPHOSPHATE <=> 0.65 H+ + 0.55 PPi + 0.45 bPPI + CHLOROPHYLL-A in the plastid. RXN1F-66:NIL (EC 2.5.1.62), encoded by Glyma.07G152300 or Glyma.16G098300 or Glyma.18G203400 or Glyma.16G098000.
Subsystem: chlorophyllless thanigreater thanaless than/igreater thanbiosynthesisI

- 0.17 aSO3 + 0.83 Sulfite + OXYGEN-MOLECULE + H2O => 0.17 H+ + Sulfate + HYDROGEN-PEROXIDE in the mitochondrion. SULFITE-OXIDASE-RXN:Sulfite oxidase (EC 1.8.3.1), encoded by Glyma.19G071800 or Glyma.05G078300.
Subsystem: sulfiteoxidationIV

- NADH + 2 FeIII => NAD + H+ + 2 FeII in the cytoplasm. FERRIC-CHELATE-REDUCTASE-RXN:Ferric-chelate reductase (EC 1.16.1.7), encoded by Glyma.10G231600 or Glyma.15G124700 or Glyma.05G041200 or Glyma.09G018600 or Glyma.10G231700 or Glyma.17G085100 or Glyma.16G033800 or Glyma.07G067700 or Glyma.18G235900.
Subsystem: Fe(III)-reductionandFe(II)transport

- Acetate + 0.9 ATP + 0.1 aATP + CO-A => ACETYL-COA + AMP + 0.55 PPi + 0.55 H+ + 0.45 bPPI in the plastid. ACETATE--COA-LIGASE-RXN:acetate--CoA ligase (EC 6.2.1.1), encoded by Glyma.08G113600 or Glyma.07G242100 or Glyma.15G207200 or Glyma.07G242200 or Glyma.04G144600 or Glyma.16G044600 or Glyma.05G157600 or Glyma.08G115400 or Glyma.19G107300 or Glyma.05G155800 or Glyma.17G031800 or Glyma.06G208400 or Glyma.15G135700 or Glyma.09G029900.
- Acetate + 0.65 ATP + 0.35 aATP + CO-A => 0.35 aPPI + 0.65 PPi + AMP + ACETYL-COA in the peroxisome. ACETATE--COA-LIGASE-RXN:acetate--CoA ligase (EC 6.2.1.1), encoded by Glyma.08G113600 or Glyma.07G242100 or Glyma.15G207200 or Glyma.07G242200 or Glyma.04G144600 or Glyma.16G044600 or Glyma.05G157600 or Glyma.08G115400 or Glyma.19G107300 or Glyma.05G155800 or Glyma.17G031800 or Glyma.06G208400 or Glyma.15G135700 or Glyma.09G029900.
Subsystem: acetateconversiontoacetyl-CoA

- 1,2-Diacyl-sn-glycerol [endoplasmic reticulum] + CDP-ETHANOLAMINE [mitochondrion] => L-1-PHOSPHATIDYL-ETHANOLAMINE [endoplasmic reticulum] + 3 H+ [cytoplasm] + CMP [mitochondrion]. ETHANOLAMINEPHOSPHOTRANSFERASE-RXN:Ethanolaminephosphotransferase (EC 2.7.8.1), encoded by Glyma.02G128300 or Glyma.12G081900.
- ETHANOL-AMINE + 0.65 ATP + 0.35 aATP => 0.13 PHOSPHORYL-ETHANOLAMINE + 0.5 ADP + 0.87 PHOSPHORYL-ETHANOLAMINE + 0.5 aADP + 0.72 H+ in the cytoplasm. ETHANOLAMINE-KINASE-RXN:Ethanolamine kinase (EC 2.7.1.82), encoded by Glyma.04G148300 or Glyma.01G112000 or Glyma.10G221200 or Glyma.20G170300 or Glyma.13G189900 or Glyma.14G073400 or Glyma.06G309300 or Glyma.04G132000 or Glyma.02G078500 or Glyma.06G216800.
Subsystem: phosphatidylethanolaminebiosynthesisII

- 0.35 aATP + Citrate + 0.45 H+ + 0.65 ATP + CO-A => 0.3 aPi + 0.7 Pi + ACETYL-COA + 0.5 ADP + 0.5 aADP + OXALACETIC_ACID in the cytoplasm. ATP-CITRATE-PRO-S--LYASE-RXN:ATP-citrate (pro-S-)-lyase (EC 2.3.3.8), encoded by Glyma.17G033600 or Glyma.15G140300 or Glyma.01G028900 or Glyma.02G036300 or Glyma.03G228900 or Glyma.07G239700 or Glyma.08G159900 or Glyma.15G140200 or Glyma.15G267000 or Glyma.09G035600 or Glyma.19G226100.
Subsystem: acetyl-CoAbiosynthesis(fromcitrate)

- L-CYSTATHIONINE + H2O => NH3 + 2-OXOBUTANOATE + L-Cysteine in the plastid. RXN-15130:Cystathionine γ-lyase (EC 4.4.1.1), no gene assigned.
- L-CYSTATHIONINE + H2O => HOMO-CYS + NH3 + Pyruvate in the plastid. CYSTATHIONINE-BETA-LYASE-RXN:Cystathionine β-lyase (EC 4.4.1.8), encoded by Glyma.19G132000 or Glyma.02G299900 or Glyma.03G129700.
Subsystem: homocysteineandcysteineinterconversion

- 2-KETOGLUTARATE + L-Tyrosine <=> 0.53 P-HYDROXY-PHENYLPYRUVATE + L-Glutamate + 0.47 P-HYDROXY-PHENYLPYRUVATE + 0.53 H+ in the cytoplasm. TYROSINE-AMINOTRANSFERASE-RXN:Tyrosine aminotransferase (EC 2.6.1.5), no gene assigned.
Subsystem: 4-hydroxyphenylpyruvatebiosynthesis

- GLC-6-P => 1-L-MYO-INOSITOL-1-P in the cytoplasm. MYO-INOSITOL-1-PHOSPHATE-SYNTHASE-RXN:myo-inositol-1-phosphate synthase (EC 5.5.1.4), encoded by Glyma.05G180600 or Glyma.11G238800 or Glyma.18G018600 or Glyma.08G138200.
Subsystem: lipid-independentphytatebiosynthesis

- Long-Chain-Acyl-CoAs + 1,2-Diacyl-sn-glycerol => 4 H+ + CO-A + Triacylglycerols in the plastid. DIACYLGLYCEROL-O-ACYLTRANSFERASE-RXN:diacylglycerol acyltransferase (EC 2.3.1.20), encoded by Glyma.11G088800 or Glyma.18G258100 or Glyma.09G196400 or Glyma.09G195400 or Glyma.13G046600 or Glyma.11G190400 or Glyma.12G084000 or Glyma.12G114400 or Glyma.17G053300 or Glyma.16G115800 or Glyma.16G115700 or Glyma.01G156000 or Glyma.17G041600 or Glyma.06G291300 or Glyma.16G005800 or Glyma.18G257900 or Glyma.06G291700 or Glyma.09G239600 or Glyma.07G036400 or Glyma.13G106100 or Glyma.15G171700 or Glyma.07G000300 or Glyma.09G065300 or Glyma.13G118300 or Glyma.19G046000 or Glyma.17G051300 or Glyma.06G291200 or Glyma.16G051300 or Glyma.12G114900 or Glyma.13G295900 or Glyma.13G108100.
Subsystem: Triacylglycerolbiosynthesis

- Long-Chain-Acyl-CoAs [plastid] + 2-Lysophosphatidylcholines [endoplasmic reticulum] <=> CO-A [plastid] + 4 H+ [plastid] + PHOSPHATIDYL-CHOLINE [endoplasmic reticulum]. 2.3.1.23-RXN:Lysophosphatidylcholine acyltransferase, encoded by Glyma.09G195000 or Glyma.16G110900 or Glyma.19G166800 or Glyma.03G235600 or Glyma.19G233400 or Glyma.05G049500 or Glyma.17G131500.
- PHOSPHATIDYL-CHOLINE [endoplasmic reticulum] + H2O [cytoplasm] => Fatty-Acids [cytoplasm] + 2-Lysophosphatidylcholines [endoplasmic reticulum] + H+ [cytoplasm]. PHOSPHOLIPASE-A2-RXN:Phospholipase (EC 3.1.1.4), encoded by Glyma.03G154200 or Glyma.15G128300 or Glyma.17G244000 or Glyma.10G026800 or Glyma.17G243900 or Glyma.07G115500 or Glyma.11G056900 or Glyma.14G081300 or Glyma.20G041000 or Glyma.19G156700 or Glyma.02G196800 or Glyma.07G115400 or Glyma.02G147100 or Glyma.07G129900 or Glyma.01G002400 or Glyma.06G037900 or Glyma.07G232000 or Glyma.10G211300 or Glyma.01G004000 or Glyma.20G179600 or Glyma.04G037300 or Glyma.09G022000 or Glyma.08G028800 or Glyma.07G127900.
Subsystem: Lysophosphatidylcholinebiosynthesis

- UDP_GLUCOSE <=> CPD-14553 in the cytoplasm. UDPGLUCEPIM-RXN:UDP-glucose 4-epimerase (EC 5.1.3.2), encoded by Glyma.18G211700 or Glyma.08G011800 or Glyma.01G225800 or Glyma.12G162600 or Glyma.18G145700 or Glyma.07G237700 or Glyma.11G017100 or Glyma.05G217100 or Glyma.17G035800 or Glyma.05G204700 or Glyma.08G023100 or Glyma.07G271200.
- 1,2-Diacyl-sn-glycerol [plastid] + CPD-14553 [cytoplasm] => 0.5 UDP [cytoplasm] + 0.5 H+ [cytoplasm] + D-Galactosyl-12-diacyl-glycerols [plastid] + 0.5 aUDP [cytoplasm]. 2.4.1.46-RXN:UDP-galactose:DAG galactosyltransferase, encoded by Glyma.17G108700 or Glyma.17G221900 or Glyma.13G162600 or Glyma.14G104100.
Subsystem: monogalactosyldiacylglycerolbiosynthesis

- CPD-14553 [cytoplasm] + D-Galactosyl-12-diacyl-glycerols [plastid] => Galactosyl-galactosyl-diacyl-glycerols [plastid] + 0.5 aUDP [cytoplasm] + 0.5 H+ [cytoplasm] + 0.5 UDP [cytoplasm]. RXN-1225:digalactosyldiacylglycerol synthase (EC 2.4.1.241), encoded by Glyma.18G228900 or Glyma.01G106400 or Glyma.07G172900 or Glyma.14G124100 or Glyma.19G200000 or Glyma.03G202100 or Glyma.09G263300.
Subsystem: digalactosyldiacylglycerolbiosynthesis

- 0.97 L-1-PHOSPHATIDYL-GLYCEROL-P [plastid] + 0.03 L-1-PHOSPHATIDYL-GLYCEROL-P [plastid] + H2O [cytoplasm] => Fatty-Acids [cytoplasm] + Lysophosphatidylglycerols [endoplasmic reticulum] + H+ [cytoplasm]. Lysophosphatidylglycerol biosynthesis (EC 3.1.1.4), no gene assigned.
Subsystem: Lysophosphatidylglycerolbiosynthesis

- CDPDIACYLGLYCEROL [plastid] + MYO-INOSITOL [cytoplasm] => L-1-phosphatidyl-inositols [endoplasmic reticulum] + CMP [plastid] + H+ [cytoplasm]. 2.7.8.11-RXN:phosphatidylinositol synthase, encoded by Glyma.11G017900 or Glyma.12G033500 or Glyma.01G225200 or Glyma.05G216600 or Glyma.11G091200.
Subsystem: Phosphatidylinositolbiosynthesis